Pathway: Biosynthesis of secondary metabolites - Chroicocephalus ridibundus (black-headed gull) (part 2 of 2)
KEGG pathway crid01110
Organism: Chroicocephalus ridibundus (black-headed gull) (Eukaryotes > Animals > Birds > other Neoaves)
Derived from the reference map by orthology, which does not show that the pathway is active here.
Only part of this genome's gene assignments is listed here.

[Further reactions]
  Links Triacylglycerol and 1,2-Diacyl-sn-glycerol. Triacylglycerol + H2O <=> 1,2-Diacyl-sn-glycerol + Fatty acid (R02250, EC 3.1.1.3). Catalysed by pancreatic triacylglycerol lipase: 134517271; pancreatic lipase-related protein 3: 134517229; patatin-like phospholipase domain-containing protein 2: PNPLA2 (134514305), 134524588; hepatic triacylglycerol lipase: LIPC (134520977); endothelial lipase: LIPG (134508800).
  1,2-Diacyl-sn-glycerol <=> Phosphatidate. Phosphatidate + H2O <=> 1,2-Diacyl-sn-glycerol + Orthophosphate (R02239, EC 3.1.3.4). Catalysed by phospholipid phosphatase: PLPP1 (134508162), PLPP3 (134519291), PLPP2 (134526175); phosphatidate phosphatase LPIN: LPIN2 (134511903), LPIN1 (134513565), LPIN3 (134522529); diacylglycerol diphosphate phosphatase / phosphatidate phosphatase: PLPP4 (134517658), PLPP5 (134526720).
  Phosphatidylserine <=> Phosphatidylethanolamine. Phosphatidylserine <=> Phosphatidylethanolamine + CO2 (R02055, EC 4.1.1.65). Catalysed by phosphatidylserine decarboxylase: PISD (134523103).
  Phosphatidylethanolamine <=> Phosphatidate. Phosphatidylethanolamine + H2O <=> Ethanolamine + Phosphatidate (R02051, EC 3.1.4.4). Catalysed by phospholipase D1/2: PLD1 (134516843); phospholipase D3/4: 134509476, PLD4 (134514853).
  Phosphatidate <=> CDP-diacylglycerol. CTP + Phosphatidate <=> Diphosphate + CDP-diacylglycerol (R01799, EC 2.7.7.41). Catalysed by phosphatidate cytidylyltransferase: CDS1 (134516702), CDS2 (134526523).
  Phosphatidylcholine <=> Phosphatidate. Phosphatidylcholine + H2O <=> Phosphatidate + Choline (R01310, EC 3.1.4.4). Catalysed by phospholipase D1/2: PLD1; phospholipase D3/4: 134509476, PLD4.
  Phosphatidate <=> 1-Acyl-sn-glycerol 3-phosphate. Phosphatidate + CoA <=> 1-Acyl-sn-glycerol 3-phosphate + Acyl-CoA (R02241, EC 2.3.1.51). Catalysed by lysophosphatidate acyltransferase: AGPAT1 (134509808), 134518599, AGPAT2 (134523617), 134524678; lysocardiolipin and lysophospholipid acyltransferase: LCLAT1 (134512627); lysophospholipid acyltransferase 1/2: MBOAT1 (134511596), MBOAT2 (134513542); lysophosphatidic acid acyltransferase / lysophosphatidylinositol acyltransferase: AGPAT4 (134513091), AGPAT3 (134519860); lysophosphatidiate acyltransferase: AGPAT5 (134513506).
  1,2-Diacyl-sn-glycerol <=> Phosphatidate. ATP + 1,2-Diacyl-sn-glycerol <=> ADP + Phosphatidate (R02240, EC 2.7.1.107). Catalysed by diacylglycerol kinase (ATP): DGKI (134508297), DGKQ (134508341), DGKB (134511263), DGKZ (134514279), DGKH (134515704), 134517479, DGKD (134518026), 134521037, DGKE (134523227).
  Links Triacylglycerol and 1,2-Diacyl-sn-glycerol. Triacylglycerol + CoA <=> 1,2-Diacyl-sn-glycerol + Acyl-CoA (R02251, EC 2.3.1.20). Catalysed by diacylglycerol O-acyltransferase 1: DGAT1 (134512335); diacylglycerol O-acyltransferase 2: DGAT2 (134512128), 134520905.
  Phosphatidylcholine <=> (9Z,12Z,15Z)-Octadecatrienoic acid. Phosphatidylcholine + H2O <=> 1-Acyl-sn-glycero-3-phosphocholine + (9Z,12Z,15Z)-Octadecatrienoic acid (R07859, EC 3.1.1.4). Catalysed by secretory phospholipase A2: 134520075, 134524265; phospholipase B1, membrane-associated: PLB1 (134512851); cytosolic phospholipase A2: 134514209, 134514353, PLA2G4F (134515124); calcium-independent phospholipase A2: PLA2G6 (134509830).
  Phosphatidylethanolamine <=> 1,2-Diacyl-sn-glycerol. Phosphatidylethanolamine + H2O <=> 1,2-Diacyl-sn-glycerol + Ethanolamine phosphate (R02052, EC 3.1.4.62). Catalysed by sphingomyelin synthase / ceramide phosphoethanolamine synthase / phosphatidylethanolamine phospholipase C: SGMS2 (134516110), SGMS1 (134517194); ceramide phosphoethanolamine synthase / phosphatidylethanolamine phospholipase C: SAMD8 (134517373).
  Phosphatidylethanolamine <=> Phosphatidyl-N-methylethanolamine. S-Adenosyl-L-methionine + Phosphatidylethanolamine <=> S-Adenosyl-L-homocysteine + Phosphatidyl-N-methylethanolamine (R02056, EC 2.1.1.17). Catalysed by phosphatidylethanolamine/phosphatidyl-N-methylethanolamine N-methyltransferase: PEMT (134519380).
  Phosphatidyl-N-methylethanolamine <=> Phosphatidyl-N-dimethylethanolamine. S-Adenosyl-L-methionine + Phosphatidyl-N-methylethanolamine <=> S-Adenosyl-L-homocysteine + Phosphatidyl-N-dimethylethanolamine (R03424, EC 2.1.1.71). Catalysed by phosphatidylethanolamine/phosphatidyl-N-methylethanolamine N-methyltransferase: PEMT.
  Phosphatidyl-N-dimethylethanolamine <=> Phosphatidylcholine. S-Adenosyl-L-methionine + Phosphatidyl-N-dimethylethanolamine <=> S-Adenosyl-L-homocysteine + Phosphatidylcholine (R01320, EC 2.1.1.71). Catalysed by phosphatidylethanolamine/phosphatidyl-N-methylethanolamine N-methyltransferase: PEMT.
  Phosphatidylethanolamine <=> 1,2-Diacyl-sn-glycerol. CDP-ethanolamine + 1,2-Diacyl-sn-glycerol <=> CMP + Phosphatidylethanolamine (R02057, EC 2.7.8.1). Catalysed by ethanolaminephosphotransferase: 134511963, SELENOI (134513701); choline/ethanolamine phosphotransferase: CEPT1 (134525517).
  Phosphatidylserine <=> Phosphatidylethanolamine. Phosphatidylethanolamine + L-Serine <=> Phosphatidylserine + Ethanolamine (R07376, EC 2.7.8.29). Catalysed by phosphatidylserine synthase 2: PTDSS2 (134514552).
  ADP <=> ATP. ATP + NDP <=> ADP + Nucleoside triphosphate (R00331, EC 2.7.4.6). Catalysed by nucleoside-diphosphate kinase: NME6 (134510475).
  L-Ornithine <=> L-Glutamate 5-semialdehyde. L-Ornithine + 2-Oxoglutarate <=> L-Glutamate 5-semialdehyde + L-Glutamate (R00667, EC 2.6.1.13). Catalysed by ornithine--oxo-acid transaminase: OAT (134517221).
  L-Glutamate 5-semialdehyde <=> L-Glutamyl 5-phosphate. L-Glutamate 5-semialdehyde + Orthophosphate + NADP+ <=> L-Glutamyl 5-phosphate + NADPH + H+ (R03313, EC 1.2.1.41). Catalysed by delta-1-pyrroline-5-carboxylate synthetase: ALDH18A1.
  L-Ornithine <=> Putrescine. L-Ornithine <=> Putrescine + CO2 (R00670, EC 4.1.1.17). Catalysed by ornithine decarboxylase: ODC1 (134513556).
  N-Methylputrescine <=> 1-Methylpyrrolinium. N-Methylputrescine + Oxygen + H+ <=> 1-Methylpyrrolinium + Hydrogen peroxide + Ammonia (R04027, EC 1.4.3.21). Catalysed by primary-amine oxidase: 134524403.
  S-Adenosylmethioninamine + Putrescine <=> Spermidine. S-Adenosylmethioninamine + Putrescine <=> 5'-Methylthioadenosine + Spermidine (R01920, EC 2.5.1.16). Catalysed by spermidine synthase: SRM (134524067).
  sn-Glycerol 3-phosphate <=> Glycerone phosphate. sn-Glycerol 3-phosphate + NAD+ <=> Glycerone phosphate + NADH + H+ (R00842, EC 1.1.1.8). Catalysed by glycerol-3-phosphate dehydrogenase (NAD+): GPD1L (134511383), 134518253, GPD1 (134526863).
  sn-Glycerol 3-phosphate <=> Glycerone phosphate. sn-Glycerol 3-phosphate + FAD <=> Glycerone phosphate + FADH2 (R00848, EC 1.1.5.3). Catalysed by glycerol-3-phosphate dehydrogenase: GPD2 (134518504).
  sn-Glycerol 3-phosphate <=> 1-Acyl-sn-glycerol 3-phosphate. sn-Glycerol 3-phosphate + Acyl-CoA <=> 1-Acyl-sn-glycerol 3-phosphate + CoA (R00851, EC 2.3.1.15). Catalysed by glycerol-3-phosphate O-acyltransferase 1/2: GPAM (134516898), 134526673.
  D-Ribulose 5-phosphate <=> D-Xylulose 5-phosphate (R01529, EC 5.1.3.1). Catalysed by ribulose-phosphate 3-epimerase: RPE (134518326).
  4-Hydroxy-3-polyprenylbenzoate <=> 3,4-Dihydroxy-5-polyprenylbenzoate. 4-Hydroxy-3-polyprenylbenzoate + 2 Reduced [2Fe-2S] ferredoxin + Oxygen + 2 H+ <=> 3,4-Dihydroxy-5-polyprenylbenzoate + 2 Oxidized [2Fe-2S] ferredoxin + H2O (R08770, EC 1.14.15.45). Catalysed by 4-hydroxy-3-polyprenylbenzoate 5-hydroxylase / 2-methoxy-6-polyprenylphenol 4-hydroxylase: COQ6 (134515576).
  3,4-Dihydroxy-5-polyprenylbenzoate <=> 3-Methoxy-4-hydroxy-5-polyprenylbenzoate. 3,4-Dihydroxy-5-polyprenylbenzoate + S-Adenosyl-L-methionine <=> 3-Methoxy-4-hydroxy-5-polyprenylbenzoate + S-Adenosyl-L-homocysteine (R08771, EC 2.1.1.114). Catalysed by polyprenyldihydroxybenzoate methyltransferase / 3-demethylubiquinol 3-O-methyltransferase: COQ3 (134513357).
  3-Methoxy-4-hydroxy-5-polyprenylbenzoate <=> 2-Polyprenyl-6-methoxyphenol. 3-Methoxy-4-hydroxy-5-polyprenylbenzoate <=> 2-Polyprenyl-6-methoxyphenol + CO2 (R08772, EC 4.1.1.130). Catalysed by 4-hydroxy-3-methoxy-5-polyprenylbenzoate decarboxylase: COQ4 (134523612).
  2-Polyprenyl-6-methoxyphenol <=> 2-Polyprenyl-6-methoxy-1,4-benzoquinone. 2-Polyprenyl-6-methoxyphenol + Oxygen <=> 2-Polyprenyl-6-methoxy-1,4-benzoquinone + H2O (R08773, EC 1.14.13.-). Catalysed by 4-hydroxy-3-polyprenylbenzoate 5-hydroxylase / 2-methoxy-6-polyprenylphenol 4-hydroxylase: COQ6.
  2-Polyprenyl-6-methoxy-1,4-benzoquinone <=> 2-Polyprenyl-3-methyl-6-methoxy-1,4-benzoquinone. 2-Polyprenyl-6-methoxy-1,4-benzoquinone + S-Adenosyl-L-methionine <=> 2-Polyprenyl-3-methyl-6-methoxy-1,4-benzoquinone + S-Adenosyl-L-homocysteine (R08774). Catalysed by 2-methoxy-6-polyprenyl-1,4-benzoquinol methylase: COQ5.
  2-Polyprenyl-3-methyl-5-hydroxy-6-methoxy-1,4-benzoquinone <=> Ubiquinone. 2-Polyprenyl-3-methyl-5-hydroxy-6-methoxy-1,4-benzoquinone + S-Adenosyl-L-methionine <=> Ubiquinone + S-Adenosyl-L-homocysteine (R08781, EC 2.1.1.64). Catalysed by polyprenyldihydroxybenzoate methyltransferase / 3-demethylubiquinol 3-O-methyltransferase: COQ3.
  2-Polyprenyl-3-methyl-6-methoxy-1,4-benzoquinone <=> 2-Polyprenyl-3-methyl-5-hydroxy-6-methoxy-1,4-benzoquinone. 2-Polyprenyl-3-methyl-6-methoxy-1,4-benzoquinone + NADH + Oxygen <=> 2-Polyprenyl-3-methyl-5-hydroxy-6-methoxy-1,4-benzoquinone + NAD+ + H2O (R13408, EC 1.14.13.253). Catalysed by 3-demethoxyubiquinone 3-hydroxylase (NADH): COQ7 (134520085).
  D-Fructose 6-phosphate <=> D-Fructose 1,6-bisphosphate. ATP + D-Fructose 6-phosphate <=> ADP + D-Fructose 1,6-bisphosphate (R00756, EC 2.7.1.11). Catalysed by 6-phosphofructokinase 1: PFKP (134511080), PFKL (134517601), PFKM (134526851).
  D-Fructose 1,6-bisphosphate <=> Glycerone phosphate + D-Glyceraldehyde 3-phosphate (R01068, EC 4.1.2.13). Catalysed by fructose-bisphosphate aldolase, class I: ALDOB (134508427), ALDOC (134518642).
  D-Glyceraldehyde 3-phosphate <=> Glycerone phosphate (R01015, EC 5.3.1.1). Catalysed by triosephosphate isomerase (TIM): TPI1 (134524074).
  D-Glyceraldehyde 3-phosphate <=> 3-Phospho-D-glyceroyl phosphate. D-Glyceraldehyde 3-phosphate + Orthophosphate + NAD+ <=> 3-Phospho-D-glyceroyl phosphate + NADH + H+ (R01061, EC 1.2.1.12). Catalysed by glyceraldehyde 3-phosphate dehydrogenase (phosphorylating): GAPDH (134523899).
  D-Glyceraldehyde 3-phosphate + D-Fructose 6-phosphate <=> D-Erythrose 4-phosphate + D-Xylulose 5-phosphate. D-Fructose 6-phosphate + D-Glyceraldehyde 3-phosphate <=> D-Erythrose 4-phosphate + D-Xylulose 5-phosphate (R01067, EC 2.2.1.1). Catalysed by transketolase: TKT (134521304).
  D-Glyceraldehyde 3-phosphate + Sedoheptulose 7-phosphate <=> D-Xylulose 5-phosphate + D-Ribose 5-phosphate. Sedoheptulose 7-phosphate + D-Glyceraldehyde 3-phosphate <=> D-Ribose 5-phosphate + D-Xylulose 5-phosphate (R01641, EC 2.2.1.1). Catalysed by transketolase: TKT.
  D-Ribose 5-phosphate <=> 5-Phospho-alpha-D-ribose 1-diphosphate. ATP + D-Ribose 5-phosphate <=> AMP + 5-Phospho-alpha-D-ribose 1-diphosphate (R01049, EC 2.7.6.1). Catalysed by ribose-phosphate pyrophosphokinase: PRPS2 (134518663), PRPS1 (134520712).
  D-Ribose 5-phosphate <=> D-Ribulose 5-phosphate (R01056, EC 5.3.1.6). Catalysed by ribose 5-phosphate isomerase A: RPIA (134516200).
  D-Glyceraldehyde 3-phosphate + Sedoheptulose 7-phosphate <=> D-Erythrose 4-phosphate + D-Fructose 6-phosphate. Sedoheptulose 7-phosphate + D-Glyceraldehyde 3-phosphate <=> D-Erythrose 4-phosphate + D-Fructose 6-phosphate (R08575, EC 2.2.1.2). Catalysed by transaldolase: TALDO1 (134514119).
  L-2-Aminoadipate <=> 2-Oxoadipate. L-2-Aminoadipate + 2-Oxoglutarate <=> 2-Oxoadipate + L-Glutamate (R01939, EC 2.6.1.39). Catalysed by kynurenine/2-aminoadipate aminotransferase: AADAT (134516508).
  2-Oxoadipate <=> Glutaryl-CoA. 2-Oxoadipate + CoA + NAD+ <=> Glutaryl-CoA + CO2 + NADH + H+ (R01933, EC 1.2.1.-). Catalysed by dihydrolipoyl dehydrogenase: DLD; 2-oxoglutarate dehydrogenase E2 component (dihydrolipoamide succinyltransferase): DLST; 2-oxoadipate dehydrogenase E1 component: DHTKD1 (134510385).
  Glutaryl-CoA <=> Crotonoyl-CoA. Glutaryl-CoA + Electron-transferring flavoprotein <=> Crotonoyl-CoA + Reduced electron-transferring flavoprotein + CO2 (R02488, EC 1.3.8.6). Catalysed by glutaryl-CoA dehydrogenase: GCDH (134507980).
  L-2-Aminoadipate 6-semialdehyde <=> N6-(L-1,3-Dicarboxypropyl)-L-lysine. N6-(L-1,3-Dicarboxypropyl)-L-lysine + NAD+ + H2O <=> L-Glutamate + L-2-Aminoadipate 6-semialdehyde + NADH + H+ (R02313, EC 1.5.1.9). Catalysed by alpha-aminoadipic semialdehyde synthase: AASS (134510232).
  N6-(L-1,3-Dicarboxypropyl)-L-lysine <=> L-Lysine. N6-(L-1,3-Dicarboxypropyl)-L-lysine + NADP+ + H2O <=> L-Lysine + 2-Oxoglutarate + NADPH + H+ (R00716, EC 1.5.1.8). Catalysed by alpha-aminoadipic semialdehyde synthase: AASS.
  L-2-Aminoadipate <=> L-2-Aminoadipate 6-semialdehyde. L-2-Aminoadipate 6-semialdehyde + NAD+ + H2O <=> L-2-Aminoadipate + NADH + H+ (R03102, EC 1.2.1.31). Catalysed by aldehyde dehydrogenase family 7 member A1: ALDH7A1.
  L-2-Aminoadipate <=> L-2-Aminoadipate 6-semialdehyde. L-2-Aminoadipate 6-semialdehyde + NADP+ + H2O <=> L-2-Aminoadipate + NADPH + H+ (R03103, EC 1.2.1.31). Catalysed by aldehyde dehydrogenase family 7 member A1: ALDH7A1.
  Cephalosporin C <=> (7R)-7-(5-Carboxy-5-oxopentanoyl)aminocephalosporinate. Cephalosporin C + H2O + Oxygen <=> (7R)-7-(5-Carboxy-5-oxopentanoyl)aminocephalosporinate + Ammonia + Hydrogen peroxide (R07400, EC 1.4.3.3). Catalysed by D-amino-acid oxidase: DAO (134523113).
  S-Adenosyl-L-methionine <=> S-Adenosylmethioninamine. S-Adenosyl-L-methionine + H+ <=> S-Adenosylmethioninamine + CO2 (R00178, EC 4.1.1.50). Catalysed by S-adenosylmethionine decarboxylase: AMD1 (134513309).
  L-Arginine <=> Urea + L-Ornithine. L-Arginine + H2O <=> L-Ornithine + Urea (R00551, EC 3.5.3.1). Catalysed by arginase: ARG2 (134514053).
  L-Arginine <=> L-Citrulline. 2 L-Arginine + 4 Oxygen + 3 NADPH + 3 H+ <=> 2 Nitric oxide + 2 L-Citrulline + 3 NADP+ + 4 H2O (R00557, EC 1.14.13.39). Catalysed by nitric-oxide synthase, brain: NOS1 (134522685); nitric-oxide synthase, inducible: NOS2 (134518298); nitric-oxide synthase, endothelial: 134509400.
  L-Arginine <=> Agmatine. L-Arginine <=> Agmatine + CO2 (R00566, EC 4.1.1.19). Catalysed by arginine decarboxylase: AZIN2 (134525296).
  Propanoyl-CoA <=> (S)-Methylmalonyl-CoA. ATP + Propanoyl-CoA + HCO3- <=> ADP + Orthophosphate + (S)-Methylmalonyl-CoA (R01859, EC 6.4.1.3). Catalysed by propionyl-CoA carboxylase alpha subunit: PCCA (134516632); propionyl-CoA carboxylase beta subunit: PCCB (134517463).
  Isocitrate <=> 2-Oxoglutarate. Isocitrate + NAD+ <=> 2-Oxoglutarate + CO2 + NADH + H+ (R00709, EC 1.1.1.41). Catalysed by isocitrate dehydrogenase (NAD+): IDH3G (134509481), IDH3B (134516106), IDH3A (134520584).
  Isocitrate <=> Oxalosuccinate. Isocitrate + NADP+ <=> Oxalosuccinate + NADPH + H+ (R01899, EC 1.1.1.42). Catalysed by isocitrate dehydrogenase: IDH1 (134518610), IDH2 (134520622).
  Oxalosuccinate <=> 2-Oxoglutarate. Oxalosuccinate <=> 2-Oxoglutarate + CO2 (R00268, EC 1.1.1.42). Catalysed by isocitrate dehydrogenase: IDH1, IDH2.
  (S)-Malate <=> Fumarate. (S)-Malate <=> Fumarate + H2O (R01082, EC 4.2.1.2). Catalysed by fumarate hydratase, class II: FH (134511781).
  D-Glucose 1-phosphate <=> alpha-D-Glucose 6-phosphate (R00959, EC 5.4.2.2). Catalysed by phosphoglucomutase: PGM1 (134519750); phosphoglucomutase / phosphopentomutase: PGM2 (134515776).
  alpha-D-Glucose 6-phosphate <=> beta-D-Glucose 6-phosphate (R02739, EC 5.3.1.9). Catalysed by glucose-6-phosphate isomerase: GPI (134515526).
  beta-D-Glucose 6-phosphate <=> D-Glucono-1,5-lactone 6-phosphate. beta-D-Glucose 6-phosphate + NADP+ <=> D-Glucono-1,5-lactone 6-phosphate + NADPH + H+ (R02736, EC 1.1.1.363, 1.1.1.49). Catalysed by hexose-6-phosphate dehydrogenase: H6PD (134524090).
  D-Glucono-1,5-lactone 6-phosphate <=> 6-Phospho-D-gluconate. D-Glucono-1,5-lactone 6-phosphate + H2O <=> 6-Phospho-D-gluconate (R02035, EC 3.1.1.31). Catalysed by 6-phosphogluconolactonase: PGLS (134507946); hexose-6-phosphate dehydrogenase: H6PD.
  6-Phospho-D-gluconate <=> D-Ribulose 5-phosphate. 6-Phospho-D-gluconate + NADP+ <=> D-Ribulose 5-phosphate + CO2 + NADPH + H+ (R01528, EC 1.1.1.44). Catalysed by 6-phosphogluconate dehydrogenase: PGD (134524301).
  6-Phospho-D-gluconate <=> D-Ribulose 5-phosphate. 6-Phospho-D-gluconate + NAD+ <=> D-Ribulose 5-phosphate + CO2 + NADH + H+ (R10221, EC 1.1.1.343). Catalysed by 6-phosphogluconate dehydrogenase: PGD.
  alpha-D-Glucose 6-phosphate <=> beta-D-Fructose 6-phosphate (R02740, EC 5.3.1.9). Catalysed by glucose-6-phosphate isomerase: GPI.
  alpha-D-Glucose 6-phosphate <=> D-Fructose 6-phosphate (R13199, EC 5.3.1.9). Catalysed by glucose-6-phosphate isomerase: GPI.
  D-Glucose 1-phosphate <=> D-Glucose 6-phosphate (R08639, EC 5.4.2.2). Catalysed by phosphoglucomutase: PGM1.
  D-Glucose 6-phosphate <=> D-Glucose. ATP + D-Glucose <=> ADP + D-Glucose 6-phosphate (R00299, EC 2.7.1.1, 2.7.1.2). Catalysed by hexokinase: HK1 (134517920), HK3 (134521784); glucokinase: GCK (134526686).
  D-Gluconic acid <=> 6-Phospho-D-gluconate. ATP + D-Gluconic acid <=> ADP + 6-Phospho-D-gluconate (R01737, EC 2.7.1.12). Catalysed by gluconokinase: IDNK (134508680).
  D-Glucose 6-phosphate <=> D-Glucose. D-Glucose 6-phosphate + H2O <=> D-Glucose + Orthophosphate (R00303, EC 3.1.3.9). Catalysed by glucose-6-phosphatase: G6PC2 (134518097), G6PC3 (134524316), G6PC1 (134524794).
  D-Glucose 6-phosphate <=> D-Fructose 6-phosphate (R00771, EC 5.3.1.9). Catalysed by glucose-6-phosphate isomerase: GPI.
  D-Glucose 6-phosphate <=> 1D-myo-Inositol 3-phosphate (R07324, EC 5.5.1.4). Catalysed by myo-inositol-1-phosphate synthase: ISYNA1 (134526441).
  1D-myo-Inositol 3-phosphate <=> myo-Inositol. 1D-myo-Inositol 3-phosphate + H2O <=> myo-Inositol + Orthophosphate (R01187, EC 3.1.3.25). Catalysed by myo-inositol-1(or 4)-monophosphatase: IMPA2 (134511871), IMPA1 (134512080).
  Starch <=> D-Glucose 1-phosphate. Starch + Orthophosphate <=> Amylose + D-Glucose 1-phosphate (R02111, EC 2.4.1.1). Catalysed by glycogen phosphorylase: 134512561, PYGL (134515164); glycogen debranching enzyme: AGL (134519263).
  Succinate <=> Succinyl-CoA. GTP + Succinate + CoA <=> GDP + Orthophosphate + Succinyl-CoA (R00432, EC 6.2.1.4). Catalysed by succinyl-CoA synthetase alpha subunit: SUCLG1 (134516136); succinyl-CoA synthetase beta subunit: SUCLA2 (134515392), SUCLG2 (134521631).
  Succinate <=> Succinyl-CoA. ITP + Succinate + CoA <=> IDP + Orthophosphate + Succinyl-CoA (R00727, EC 6.2.1.4). Catalysed by succinyl-CoA synthetase alpha subunit: SUCLG1; succinyl-CoA synthetase beta subunit: SUCLA2, SUCLG2.
  Succinate <=> Fumarate. Quinone + Succinate <=> Hydroquinone + Fumarate (R02164, EC 1.3.5.1). Catalysed by succinate dehydrogenase (ubiquinone) flavoprotein subunit: SDHA (134511782); succinate dehydrogenase (ubiquinone) iron-sulfur subunit: SDHB (134524112); succinate dehydrogenase (ubiquinone) cytochrome b560 subunit: SDHC (134525868); succinate dehydrogenase (ubiquinone) membrane anchor subunit: SDHD (134525037).
  L-Threonine <=> Glycine. L-Threonine <=> Glycine + Acetaldehyde (R00751, EC 4.1.2.48). Catalysed by threonine aldolase: 134523183.
  L-Threonine <=> 2-Oxobutanoate. L-Threonine <=> 2-Oxobutanoate + Ammonia (R00996, EC 4.3.1.19). Catalysed by threonine dehydratase: 134517837; L-serine/L-threonine ammonia-lyase: SDSL.
  Fe-coproporphyrin III <=> Coproporphyrin III. Fe-coproporphyrin III + 2 H+ <=> Coproporphyrin III + Fe2+ (R11329, EC 4.99.1.9). Catalysed by protoporphyrin/coproporphyrin ferrochelatase: FECH.
  Aminofructose 6-phosphate <=> Iminoerythrose 4-phosphate. Aminofructose 6-phosphate + D-Ribose 5-phosphate <=> Iminoerythrose 4-phosphate + Sedoheptulose 7-phosphate (R06590, EC 2.2.1.1). Catalysed by transketolase: TKT.
  Cadaverine <=> 5-Aminopentanal. Cadaverine + H2O + Oxygen <=> 5-Aminopentanal + Ammonia + Hydrogen peroxide (R06740, EC 1.4.3.21). Catalysed by primary-amine oxidase: 134524403.
  AMP <=> ADP. ADP + H2O <=> AMP + Orthophosphate (R00122, EC 3.6.1.5). Catalysed by apyrase: ENTPD3, ENTPD1, ENTPD8, 134523761, 134523764.
  AMP <=> ADP. ATP + AMP <=> 2 ADP (R00127, EC 2.7.4.3). Catalysed by adenylate kinase: AK7 (134514687), AK5 (134519171), AK4 (134519806), AK8 (134523864), AK1 (134523891), AK2 (134525297); adenylate kinase: AK6 (134508890).
  AMP <=> IMP. AMP + H2O <=> IMP + Ammonia (R00181, EC 3.5.4.6). Catalysed by AMP deaminase: AMPD3 (134515630), AMPD1 (134525681).
  IMP <=> 1-(5'-Phosphoribosyl)-5-formamido-4-imidazolecarboxamide. IMP + H2O <=> 1-(5'-Phosphoribosyl)-5-formamido-4-imidazolecarboxamide (R01127, EC 3.5.4.10). Catalysed by phosphoribosylaminoimidazolecarboxamide formyltransferase / IMP cyclohydrolase: ATIC (134518189).
  IMP <=> Xanthosine 5'-phosphate. IMP + NAD+ + H2O <=> Xanthosine 5'-phosphate + NADH + H+ (R01130, EC 1.1.1.205). Catalysed by IMP dehydrogenase: IMPDH2 (134521502).
  Xanthosine 5'-phosphate <=> Xanthine. Xanthosine 5'-phosphate + Diphosphate <=> Xanthine + 5-Phospho-alpha-D-ribose 1-diphosphate (R02142, EC 2.4.2.8). Catalysed by hypoxanthine phosphoribosyltransferase: 134515554, HPRT1 (134521053).
  Xanthosine 5'-phosphate <=> Xanthosine. Xanthosine 5'-phosphate + H2O <=> Xanthosine + Orthophosphate (R02719, EC 3.1.3.5). Catalysed by 5'-nucleotidase: NT5C1B (134513582), 134515324, NT5C2 (134518035), NT5M (134519857), NT5C (134523537), NT5C1A (134525144), 134526601; 5'-nucleotidase: NT5E (134513410).
  Xanthosine <=> Xanthine. Xanthosine + Orthophosphate <=> Xanthine + alpha-D-Ribose 1-phosphate (R02297, EC 2.4.2.1). Catalysed by purine-nucleoside phosphorylase: PNP (134514898).
  AMP <=> ADP. Nucleoside triphosphate + AMP <=> NDP + ADP (R00333, EC 2.7.4.10). Catalysed by nucleoside-triphosphate--adenylate kinase: AK3 (134508224).
  L-Asparagine <=> L-Aspartate. L-Asparagine + H2O <=> L-Aspartate + Ammonia (R00485, EC 3.5.1.1). Catalysed by L-asparaginase / beta-aspartyl-peptidase: ASRGL1 (134513460).
  Sulfate <=> Adenylyl sulfate. ATP + Sulfate <=> Diphosphate + Adenylyl sulfate (R00529, EC 2.7.7.4). Catalysed by 3'-phosphoadenosine 5'-phosphosulfate synthase: PAPSS1 (134516034), PAPSS2 (134517999).
  L-Asparagine <=> L-Aspartate. ATP + L-Aspartate + L-Glutamine + H2O <=> AMP + Diphosphate + L-Asparagine + L-Glutamate (R00578, EC 6.3.5.4). Catalysed by asparagine synthase (glutamine-hydrolysing): ASNS (134511242).
  N-Acetylornithine <=> L-Ornithine. N-Acetylornithine + H2O <=> Acetate + L-Ornithine (R00669, EC 3.5.1.14). Catalysed by aminoacylase: ACY1 (134521323).
  (S)-Lactate <=> Pyruvate. (S)-Lactate + NAD+ <=> Pyruvate + NADH + H+ (R00703, EC 1.1.1.27). Catalysed by L-lactate dehydrogenase: LDHA (134514062), LDHB (134526087).
  Ethanol <=> Acetaldehyde. Ethanol + NADP+ <=> Acetaldehyde + NADPH + H+ (R00746, EC 1.1.1.2). Catalysed by alcohol dehydrogenase (NADP+): AKR1A1 (134519572).
  Ethanol <=> Acetaldehyde. Ethanol + NAD+ <=> Acetaldehyde + NADH + H+ (R00754, EC 1.1.1.1). Catalysed by S-(hydroxymethyl)glutathione dehydrogenase / alcohol dehydrogenase: 134515878.
  5-Phosphoribosylamine <=> 5-Phospho-alpha-D-ribose 1-diphosphate. 5-Phosphoribosylamine + Diphosphate + L-Glutamate <=> L-Glutamine + 5-Phospho-alpha-D-ribose 1-diphosphate + H2O (R01072, EC 2.4.2.14). Catalysed by amidophosphoribosyltransferase: PPAT (134516717).
  L-Leucine <=> 4-Methyl-2-oxopentanoate. L-Leucine + 2-Oxoglutarate <=> 4-Methyl-2-oxopentanoate + L-Glutamate (R01090, EC 2.6.1.42). Catalysed by branched-chain amino acid aminotransferase: BCAT1.
  Butanoyl-CoA <=> Crotonoyl-CoA. Butanoyl-CoA + FAD <=> FADH2 + Crotonoyl-CoA (R01175, EC 1.3.3.6, 1.3.8.1, 1.3.8.7). Catalysed by acyl-CoA oxidase: ACOX3, ACOX1; butyryl-CoA dehydrogenase: ACADS (134523080); acyl-CoA dehydrogenase: ACADM (134519483), 134525005; short-chain 2-methylacyl-CoA dehydrogenase: ACADSB (134517128).
  alpha-D-Glucose <=> beta-D-Glucose (R01602, EC 5.1.3.3). Catalysed by aldose 1-epimerase: GALM (134512685).
  beta-D-Glucose <=> beta-D-Glucose 6-phosphate. ATP + beta-D-Glucose <=> ADP + beta-D-Glucose 6-phosphate (R01600, EC 2.7.1.1, 2.7.1.2). Catalysed by hexokinase: HK1, HK3; glucokinase: GCK.
  beta-D-Glucose <=> beta-D-Glucose 6-phosphate. beta-D-Glucose + ADP <=> beta-D-Glucose 6-phosphate + AMP (R09086, EC 2.7.1.147). Catalysed by ADP-dependent glucokinase: ADPGK (134520414).
  alpha-D-Glucose <=> alpha-D-Glucose 6-phosphate. ATP + alpha-D-Glucose <=> ADP + alpha-D-Glucose 6-phosphate (R01786, EC 2.7.1.1, 2.7.1.2). Catalysed by hexokinase: HK1, HK3; glucokinase: GCK.
  (S)-3-Hydroxybutanoyl-CoA <=> Acetoacetyl-CoA. (S)-3-Hydroxybutanoyl-CoA + NAD+ <=> Acetoacetyl-CoA + NADH + H+ (R01975, EC 1.1.1.35). Catalysed by 3-hydroxyacyl-CoA dehydrogenase: HADH (134516472); enoyl-CoA hydratase / 3-hydroxyacyl-CoA dehydrogenase / 3,2-trans-enoyl-CoA isomerase: EHHADH (134517712).
  2-Hexaprenyl-3-methyl-5-hydroxy-6-methoxy-1,4-benzoquinone <=> Ubiquinone-6. 2-Hexaprenyl-3-methyl-5-hydroxy-6-methoxy-1,4-benzoquinone + S-Adenosyl-L-methionine <=> Ubiquinone-6 + S-Adenosyl-L-homocysteine (R02175, EC 2.1.1.64). Catalysed by polyprenyldihydroxybenzoate methyltransferase / 3-demethylubiquinol 3-O-methyltransferase: COQ3.
  Bilirubin <=> Bilirubin beta-diglucuronide. 2 UDP-glucuronate + Bilirubin <=> 2 UDP + Bilirubin beta-diglucuronide (R02389, EC 2.4.1.17). Catalysed by glucuronosyltransferase: 134518349.
  Bilirubin beta-diglucuronide <=> D-Urobilinogen. Bilirubin beta-diglucuronide + 2 H2O + 3 Reduced acceptor <=> D-Urobilinogen + 2 D-Glucuronate + 3 Acceptor (R04979, EC 3.2.1.31). Catalysed by beta-glucuronidase: GUSB (134518190).
  Bilirubin <=> Biliverdin. Bilirubin + NAD+ <=> Biliverdin + NADH + H+ (R02391, EC 1.3.1.24). Catalysed by biliverdin reductase: BLVRA (134511529); biliverdin reductase / flavin reductase: BLVRB (134507696).
  Bilirubin <=> Biliverdin. Bilirubin + NADP+ <=> Biliverdin + NADPH + H+ (R02393, EC 1.3.1.24). Catalysed by biliverdin reductase: BLVRA; biliverdin reductase / flavin reductase: BLVRB.
  Prunasin <=> Mandelonitrile. Prunasin + H2O <=> Mandelonitrile + D-Glucose (R02558, EC 3.2.1.21). Catalysed by beta-glucosidase: 134525194.
  Long-chain acyl-CoA <=> Long-chain fatty acid. Long-chain acyl-CoA + H2O <=> Long-chain fatty acid + CoA (R09450, EC 3.1.2.2). Catalysed by acyl-coenzyme A thioesterase 1/2/4: 134515127; acyl-coenzyme A thioesterase THEM4: 134526080; acyl-coenzyme A thioesterase 7: ACOT7 (134524212).
  Long-chain acyl-CoA <=> Long-chain alcohol. Long-chain acyl-CoA + 2 NADPH + 2 H+ <=> Long-chain alcohol + 2 NADP+ + CoA (R10104, EC 1.2.1.84). Catalysed by alcohol-forming fatty acyl-CoA reductase: FAR1 (134514368), FAR2 (134525141).
  Prunasin <=> Amygdalin. Prunasin + D-Glucose <=> Amygdalin + H2O (R02985, EC 3.2.1.21). Catalysed by beta-glucosidase: 134525194.
  (S)-3-Hydroxybutanoyl-CoA <=> Crotonoyl-CoA. (S)-3-Hydroxybutanoyl-CoA <=> Crotonoyl-CoA + H2O (R03026, EC 4.2.1.17). Catalysed by enoyl-CoA hydratase: ECHS1 (134517491); enoyl-CoA hydratase / 3-hydroxyacyl-CoA dehydrogenase / 3,2-trans-enoyl-CoA isomerase: EHHADH; enoyl-CoA hydratase / long-chain 3-hydroxyacyl-CoA dehydrogenase: HADHA (134513704).
  (S)-2-Methylbutanoyl-CoA <=> 2-Methylbut-2-enoyl-CoA. (S)-2-Methylbutanoyl-CoA + Acceptor <=> 2-Methylbut-2-enoyl-CoA + Reduced acceptor (R03172, EC 1.3.8.1, 1.3.8.5, 1.3.8.7). Catalysed by butyryl-CoA dehydrogenase: ACADS; acyl-CoA dehydrogenase: ACADM, 134525005; short-chain 2-methylacyl-CoA dehydrogenase: ACADSB.
  Links (S)-2-Methylbutanoyl-CoA and CoA. (S)-2-Methylbutanoyl-CoA + Enzyme N6-(dihydrolipoyl)lysine <=> CoA + [Dihydrolipoyllysine-residue (2-methylpropanoyl)transferase] S-(2-methylbutanoyl)dihydrolipoyllysine (R03174, EC 2.3.1.168). Catalysed by 2-oxoisovalerate dehydrogenase E2 component (dihydrolipoyl transacylase): DBT (134520221).
  Lathosterol <=> 5alpha-Cholest-8-en-3beta-ol (R03353, EC 5.3.3.5). Catalysed by cholestenol Delta-isomerase: EBP.
  Calcidiol <=> Vitamin D3. Calcidiol + [Oxidized NADPH---hemoprotein reductase] + H2O <=> Vitamin D3 + [Reduced NADPH---hemoprotein reductase] + Oxygen (R03611, EC 1.14.14.24). Catalysed by vitamin D 25-hydroxylase: 134515206.
  5-Phosphoribosylamine <=> 5'-Phosphoribosylglycinamide. ATP + 5-Phosphoribosylamine + Glycine <=> ADP + Orthophosphate + 5'-Phosphoribosylglycinamide (R04144, EC 6.3.4.13). Catalysed by phosphoribosylamine--glycine ligase / phosphoribosylglycinamide formyltransferase / phosphoribosylformylglycinamidine cyclo-ligase: 134520631, GART (134520636).
  5'-Phosphoribosylglycinamide <=> 5'-Phosphoribosyl-N-formylglycinamide. 10-Formyltetrahydrofolate + 5'-Phosphoribosylglycinamide <=> Tetrahydrofolate + 5'-Phosphoribosyl-N-formylglycinamide (R04325, EC 2.1.2.2). Catalysed by phosphoribosylamine--glycine ligase / phosphoribosylglycinamide formyltransferase / phosphoribosylformylglycinamidine cyclo-ligase: 134520631, GART.
  2-(Formamido)-N1-(5'-phosphoribosyl)acetamidine <=> Aminoimidazole ribotide. ATP + 2-(Formamido)-N1-(5'-phosphoribosyl)acetamidine <=> ADP + Orthophosphate + Aminoimidazole ribotide (R04208, EC 6.3.3.1). Catalysed by phosphoribosylamine--glycine ligase / phosphoribosylglycinamide formyltransferase / phosphoribosylformylglycinamidine cyclo-ligase: 134520631, GART.
  1-(5'-Phosphoribosyl)-5-amino-4-(N-succinocarboxamide)-imidazole <=> 1-(5'-Phosphoribosyl)-5-amino-4-imidazolecarboxamide. 1-(5'-Phosphoribosyl)-5-amino-4-(N-succinocarboxamide)-imidazole <=> Fumarate + 1-(5'-Phosphoribosyl)-5-amino-4-imidazolecarboxamide (R04559, EC 4.3.2.2). Catalysed by adenylosuccinate lyase: ADSL (134509863).
  1-(5'-Phosphoribosyl)-5-amino-4-imidazolecarboxamide <=> 1-(5'-Phosphoribosyl)-5-formamido-4-imidazolecarboxamide. 10-Formyltetrahydrofolate + 1-(5'-Phosphoribosyl)-5-amino-4-imidazolecarboxamide <=> Tetrahydrofolate + 1-(5'-Phosphoribosyl)-5-formamido-4-imidazolecarboxamide (R04560, EC 2.1.2.3). Catalysed by phosphoribosylaminoimidazolecarboxamide formyltransferase / IMP cyclohydrolase: ATIC.
  (2S,3S)-3-Hydroxy-2-methylbutanoyl-CoA <=> 2-Methylacetoacetyl-CoA. (2S,3S)-3-Hydroxy-2-methylbutanoyl-CoA + NAD+ <=> 2-Methylacetoacetyl-CoA + NADH + H+ (R04203, EC 1.1.1.178, 1.1.1.35). Catalysed by 3-hydroxyacyl-CoA dehydrogenase: HADH; enoyl-CoA hydratase / 3-hydroxyacyl-CoA dehydrogenase / 3,2-trans-enoyl-CoA isomerase: EHHADH; 3-hydroxyacyl-CoA dehydrogenase / 3-hydroxy-2-methylbutyryl-CoA dehydrogenase: HSD17B10 (134509791).
  (2S,3S)-3-Hydroxy-2-methylbutanoyl-CoA <=> 2-Methylbut-2-enoyl-CoA. (2S,3S)-3-Hydroxy-2-methylbutanoyl-CoA <=> 2-Methylbut-2-enoyl-CoA + H2O (R04204, EC 4.2.1.17). Catalysed by enoyl-CoA hydratase: ECHS1; enoyl-CoA hydratase / 3-hydroxyacyl-CoA dehydrogenase / 3,2-trans-enoyl-CoA isomerase: EHHADH; enoyl-CoA hydratase / long-chain 3-hydroxyacyl-CoA dehydrogenase: HADHA.
  Lathosterol <=> 7-Dehydrocholesterol. Lathosterol + 2 Ferrocytochrome b5 + Oxygen + 2 H+ <=> 7-Dehydrocholesterol + 2 Ferricytochrome b5 + 2 H2O (R07215, EC 1.14.19.20). Catalysed by Delta7-sterol 5-desaturase: SC5D.
  1,7-Dimethylxanthine <=> 1,7-Dimethyluric acid. 1,7-Dimethylxanthine + Oxygen + H2O <=> 1,7-Dimethyluric acid + Hydrogen peroxide (R07977, EC 1.17.3.2). Catalysed by xanthine dehydrogenase/oxidase: XDH (134512633).
  alpha-D-Glucose <=> alpha-D-Glucose 6-phosphate. alpha-D-Glucose + ADP <=> alpha-D-Glucose 6-phosphate + AMP (R09085, EC 2.7.1.147). Catalysed by ADP-dependent glucokinase: ADPGK.
  Very-long-chain (3R)-3-hydroxyacyl-CoA <=> Very-long-chain 3-oxoacyl-CoA. Very-long-chain (3R)-3-hydroxyacyl-CoA + NADP+ <=> Very-long-chain 3-oxoacyl-CoA + NADPH + H+ (R10826, EC 1.1.1.330). Catalysed by 17beta-estradiol 17-dehydrogenase / very-long-chain 3-oxoacyl-CoA reductase: HSD17B12 (134514646).
  Very-long-chain (3R)-3-hydroxyacyl-CoA <=> Very-long-chain trans-2,3-dehydroacyl-CoA. Very-long-chain (3R)-3-hydroxyacyl-CoA <=> Very-long-chain trans-2,3-dehydroacyl-CoA + H2O (R10827, EC 4.2.1.134). Catalysed by very-long-chain (3R)-3-hydroxyacyl-CoA dehydratase: HACD4 (134508837), HACD1 (134511166), HACD2 (134518923), HACD3 (134521198).
  UDP-glucose <=> D-Glucose 1-phosphate. UDP-glucose + H2O <=> UMP + D-Glucose 1-phosphate (R00287, EC 3.6.1.9). Catalysed by ectonucleotide pyrophosphatase/phosphodiesterase family member 1/3: ENPP1 (134513231), ENPP3 (134513233).
  UDP-glucose <=> D-Glucose 1-phosphate. UTP + D-Glucose 1-phosphate <=> Diphosphate + UDP-glucose (R00289, EC 2.7.7.9). Catalysed by UTP--glucose-1-phosphate uridylyltransferase: UGP2 (134512717).
  UDP-glucose <=> Amylose. UDP-glucose + Amylose <=> UDP + Amylose (R00292, EC 2.4.1.11). Catalysed by glycogen synthase: GYS2 (134510157); glycogenin: GYG1 (134517796), GYG2 (134518324).
  D-Fructose <=> D-Fructose 6-phosphate. ATP + D-Fructose <=> ADP + D-Fructose 6-phosphate (R00760, EC 2.7.1.1). Catalysed by hexokinase: HK1, HK3.
  Sucrose <=> D-Fructose. Sucrose + H2O <=> D-Fructose + D-Glucose (R00801, EC 3.2.1.20). Catalysed by alpha-glucosidase: 134511940; maltase-glucoamylase: 134509454, SI (134517087); lysosomal alpha-glucosidase: 134519261, GAA (134523208); neutral alpha-glucosidase C: GANC (134514158).
  (S)-3-Methyl-2-oxopentanoic acid + Enzyme N6-(lipoyl)lysine <=> [Dihydrolipoyllysine-residue (2-methylpropanoyl)transferase] S-(2-methylbutanoyl)dihydrolipoyllysine + CO2 (R04225, EC 1.2.4.4). Catalysed by 2-oxoisovalerate dehydrogenase E1 component subunit beta: BCKDHB (134513429).
  Episterol + 2 Ferrocytochrome b5 + Oxygen + 2 H+ <=> 5,7,24(28)-Ergostatrienol + 2 Ferricytochrome b5 + 2 H2O (R07505). Catalysed by Delta7-sterol 5-desaturase: SC5D.
  Enzyme N6-(dihydrolipoyl)lysine + NAD+ <=> Enzyme N6-(lipoyl)lysine + NADH + H+ (R07618, EC 1.8.1.4). Catalysed by dihydrolipoyl dehydrogenase: DLD.

[Other genes on the map]
  PDHX (134514469): dihydrolipoamide dehydrogenase-binding protein of pyruvate dehydrogenase complex [K13997]
  BPNT2 (134512001): Golgi-resident PAP phosphatase [K15759; EC 3.1.3.7]

[Modules complete in this genome]
  C10-C20 isoprenoid biosynthesis, non-plant eukaryotes (M00367)
  C5 isoprenoid biosynthesis, mevalonate pathway (M00095)
  Heme biosynthesis, animals and fungi, glycine => heme (M00868)
